Biosynthesis of unsaturated fatty acids in Kluyveromyces marxianus
Subsystem of The Consensus Genome-Scale Metabolic Model of Kluyveromyces marxianus (LabFisUFV/KmarxianusEthanol), a genome-scale metabolic model of Kluyveromyces marxianus. It holds 18 reactions and 8 genes.

1. H+[c]+NADPH[c]+trans-octadec-2-enoyl-CoA[c]=>NADP(+)[c]+stearoyl-CoA[c] (r_0422), EC 1.3.1.38
   H+ + NADPH + trans-octadec-2-enoyl-CoA -> NADP(+) + stearoyl-CoA  (cytoplasm)
   Genes: TSC13 [KLMA_10196]

2. steroyl-CoA,hydrogen-donor:oxygen oxidoreductase (r_0423), EC 1.14.19.1
   2 ferrocytochrome b5 + 2 H+ + oxygen + stearoyl-CoA -> 2 ferricytochrome b5 + 2 H2O + oleoyl-CoA  (mitochondrion)
   Genes: OLE1 [KLMA_10244] or OLE1 [KLMA_30418]

3. Oleoyl-CoA hydrolase (r_0431), EC 3.1.2.2
   H2O + oleoyl-CoA <-> CoA + H+ + oleate  (mitochondrion)
   Genes: TES1 [KLMA_60086]

4. H+[m]+NADH[m]+oleoyl-CoA[m]+oxygen[m]<=>2 H2O[m]+linoleoyl-CoA[m]+NAD[m] (r_0439)
   H+ + NADH + oleoyl-CoA + oxygen <-> 2 H2O + linoleoyl-CoA + NAD  (mitochondrion)

5. Linoleoyl-CoA hydrolase (r_0432), EC 3.1.2.2
   H2O + linoleoyl-CoA -> CoA + H+ + linoleate  (mitochondrion)
   Genes: TES1 [KLMA_60086]

6. malonyl-CoA[m]+palmitoyl-CoA[m]=>3-oxooctadecanoyl-CoA[m]+carbon dioxide[m]+coenzyme A[m] (r_0424), EC 2.3.1.-
   H+ + malonyl-CoA + palmitoyl-CoA -> 3-oxooctadecanoyl-CoA + CO2 + CoA  (mitochondrion)
   Genes: FEN1 [KLMA_10159] or KLMA_30357 or SUR4 [KLMA_50271]

7. 3-oxooctadecanoyl-CoA[m]+H+[m]+NADPH[m]=>3-hydroxyoctadecanoyl-CoA[m]+NADP(+)[m] (r_0425), EC 1.1.1.-
   3-oxooctadecanoyl-CoA + H+ + NADPH -> 3-hydroxyoctadecanoyl-CoA + NADP(+)  (mitochondrion)
   Genes: KLMA_30357

8. 3-hydroxyoctadecanoyl-CoA[m]=>H2O[m]+trans-octadec-2-enoyl-CoA[m] (r_0426), EC 4.2.1.-
   3-hydroxyoctadecanoyl-CoA -> H2O + trans-octadec-2-enoyl-CoA  (mitochondrion)
   Genes: PHS1 [KLMA_30158]

9. (6Z,9Z,12Z,15Z,18Z,21Z)-tetracosahexaenoyl-CoA[m]+FAD[m]<=>(2E,6Z,9Z,12Z,15Z,18Z,21Z)-tetracosahepta-2,6,9,12,15,18,21-enoyl-CoA[m]+FADH2[m] (r_0427), EC 1.3.3.6
   (6Z,9Z,12Z,15Z,18Z,21Z)-tetracosahexaenoyl-CoA + FAD + H+ <-> (2E,6Z,9Z,12Z,15Z,18Z,21Z)-tetracosahepta-2,6,9,12,15,18,21-enoyl-CoA + FADH2  (mitochondrion)
   Genes: POX1 [KLMA_20263]

10. (6Z,9Z,12Z,15Z,18Z)-tetracosapentaenoyl-CoA[m]+FAD[m]<=>(2E,6Z,9Z,12Z,15Z,18Z)-tetracosahexa-2,6,9,12,15,18-enoyl-CoA[m]+FADH2[m] (r_0428), EC 1.3.3.6
   (6Z,9Z,12Z,15Z,18Z)-tetracosapentaenoyl-CoA + FAD + H+ <-> (2E,6Z,9Z,12Z,15Z,18Z)-tetracosahexa-2,6,9,12,15,18-enoyl-CoA + FADH2  (mitochondrion)
   Genes: POX1 [KLMA_20263]

11. Stearoyl-CoA hydrolase (r_0429), EC 3.1.2.2
   H2O + stearoyl-CoA <-> CoA + H+ + stearate  (mitochondrion)
   Genes: TES1 [KLMA_60086]

12. Icosanoyl-CoA hydrolase (r_0430), EC 3.1.2.2
   eicosanoyl-CoA + H2O <-> CoA + H+ + icosanoic acid  (mitochondrion)
   Genes: TES1 [KLMA_60086]

13. (9Z,12Z,15Z)-octadecatrienoyl-CoA[m]+H2O[m]<=>(9Z,12Z,15Z)-octadecatrienoic acid[m]+coenzyme A[m] (r_0433), EC 3.1.2.2
   (9Z,12Z,15Z)-octadecatrienoyl-CoA + H2O <-> (9Z,12Z,15Z)-octadecatrienoic acid + CoA + H+  (mitochondrion)
   Genes: TES1 [KLMA_60086]

14. (5Z,8Z,11Z,14Z,17Z)-icosapentaenoyl-CoA[m]+H2O[m]<=>(5Z,8Z,11Z,14Z,17Z)-icosapentaenoic acid[m]+coenzyme A[m] (r_0434), EC 3.1.2.2
   (5Z,8Z,11Z,14Z,17Z)-icosapentaenoyl-CoA + H2O <-> (5Z,8Z,11Z,14Z,17Z)-icosapentaenoic acid + CoA + H+  (mitochondrion)
   Genes: TES1 [KLMA_60086]

15. (4Z,7Z,10Z,13Z,16Z,19Z)-docosahexaenoyl-CoA[m]+H2O[m]<=>(4Z,7Z,10Z,13Z,16Z,19Z)-docosahexaenoic acid[m]+coenzyme A[m] (r_0435), EC 3.1.2.2
   (4Z,7Z,10Z,13Z,16Z,19Z)-docosahexaenoyl-CoA + H2O <-> (4Z,7Z,10Z,13Z,16Z,19Z)-docosahexaenoic acid + CoA + H+  (mitochondrion)
   Genes: TES1 [KLMA_60086]

16. gamma-linolenoyl-CoA[m]+H2O[m]<=>(6Z,9Z,12Z)-octadecatrienoic acid[m]+coenzyme A[m] (r_0436), EC 3.1.2.2
   gamma-linolenoyl-CoA + H2O <-> (6Z,9Z,12Z)-octadecatrienoic acid + CoA + H+  (mitochondrion)
   Genes: TES1 [KLMA_60086]

17. 8,11,14-eicosatrienoyl-CoA[m]+H2O[m]<=>(8Z,11Z,14Z)-icosatrienoic acid[m]+coenzyme A[m] (r_0437), EC 3.1.2.2
   8,11,14-eicosatrienoyl-CoA + H2O <-> (8Z,11Z,14Z)-icosatrienoic acid + CoA + H+  (mitochondrion)
   Genes: TES1 [KLMA_60086]

18. arachidonyl-CoA[m]+H2O[m]<=>arachidonate[m]+coenzyme A[m] (r_0438), EC 3.1.2.2
   arachidonyl-CoA + H2O <-> arachidonate + CoA + H+  (mitochondrion)
   Genes: TES1 [KLMA_60086]

Genes: TSC13, OLE1, FEN1, KLMA_30357, SUR4, PHS1, POX1, TES1